bigg_iAF692-sbml3 (dengxiao01/model_contorl): Tyrosine, Tryptophan, and Phenylalanine Metabolism
Organism: Methanosarcina barkeri str. Fusaro
23 reactions and 26 genes.
The model file names no subsystems; reactions are grouped by the subsystem or pathway that their identifiers have in BiGG, VMH, KEGG or MetaCyc, so a group may be only a fragment of its pathway.

1. mnxr104378c3, EC 1.1.1.25, 1.1.1.282
   H(+) + 3-dehydroshikimate + NADPH <-> NADP(+) + shikimate  (cytoplasm)
   Genes: aroE;Mbar_A0923
   Rhea 17737, 17738; KEGG R02413; MetaNetX MNXR104378

2. mnxr104379c3, EC 2.7.1.71
   ATP + shikimate -> 3-phosphoshikimate + H(+) + ADP  (cytoplasm)
   Genes: Mbar_A3183 or aroK;Mbar_A3127
   Rhea 13121, 13122; KEGG R02412; MetaNetX MNXR104379

3. mnxr145290c3, EC 4.1.1.48
   1-(2-carboxyphenylamino)-1-deoxy-D-ribulose 5-phosphate + H(+) -> CO2 + (1S,2R)-1-C-(indol-3-yl)glycerol 3-phosphate + H2O  (cytoplasm)
   Genes: trpC;Mbar_A3621
   Rhea 23476, 23477; KEGG R03508; MetaNetX MNXR145290

4. mnxr145304c3
   CO2 + S-2-(indol-3-yl)acetyl-CoA + 2 Ferredoxin (reduced) 2[4Fe-4S] <-> indole-3-pyruvate + CoA + 2 Ferredoxin (oxidized) 2[4Fe-4S]  (cytoplasm)
   Genes: (Mbar_A2988 and Mbar_A2987) or (Mbar_A0058 and Mbar_A0057)
   MetaNetX MNXR145304

5. mnxr145306c3
   CO2 + 4 Hydroxyphenylacetyl CoA + 2 Ferredoxin (reduced) 2[4Fe-4S] <-> 3-(4-hydroxyphenyl)pyruvate + CoA + 2 Ferredoxin (oxidized) 2[4Fe-4S]  (cytoplasm)
   Genes: (Mbar_A2988 and Mbar_A2987) or (Mbar_A0058 and Mbar_A0057)
   MetaNetX MNXR145306

6. mnxr105000c3, EC 2.6.1.1, 2.6.1.27, 2.6.1.42, 2.6.1.5, 2.6.1.57, 2.6.1.9
   3-(4-hydroxyphenyl)pyruvate + L-glutamate <-> 2-oxoglutarate + L-tyrosine  (cytoplasm)
   Genes: Mbar_A3463 or Mbar_A3133 or Mbar_A2083
   Rhea 15093, 15094; KEGG R00734; MetaNetX MNXR105000

7. mnxr126234c3, EC 2.6.1.1, 2.6.1.27, 2.6.1.42, 2.6.1.5, 2.6.1.57, 2.6.1.58, 2.6.1.9
   2-oxoglutarate + L-phenylalanine <-> 3-phenylpyruvate + L-glutamate  (cytoplasm)
   Genes: Mbar_A3463 or Mbar_A3133 or Mbar_A2083
   Rhea 25152, 25153; KEGG R00694; MetaNetX MNXR126234

8. mnxr189590c3
   phenylacetyl-CoA + CO2 + 2 Ferredoxin (reduced) 2[4Fe-4S] <-> CoA + 3-phenylpyruvate + 2 Ferredoxin (oxidized) 2[4Fe-4S]  (cytoplasm)
   Genes: (Mbar_A2988 and Mbar_A2987) or (Mbar_A2175 and Mbar_A2174 and Mbar_A2173) or (Mbar_A0058 and Mbar_A0057)
   MetaNetX MNXR189590

9. mnxr146597c3, EC 4.2.1.122, 4.2.1.20
   indole + L-serine -> L-tryptophan + H2O  (cytoplasm)
   Genes: trpB;Mbar_A3622 or trpB;Mbar_A3503
   Rhea 26434, 26435; KEGG R00674; MetaNetX MNXR146597

10. mnxr153359c3, EC 4.2.1.10
   3-dehydroshikimate + H2O <-> 3-dehydroquinate  (cytoplasm)
   Genes: aroD;Mbar_A0922
   Rhea 21096, 21097; KEGG R03084; MetaNetX MNXR153359

11. mnxr96709c3, EC 4.2.3.5
   5-O-(1-carboxyvinyl)-3-phosphoshikimate -> chorismate + phosphate  (cytoplasm)
   Genes: aroC;Mbar_A1438
   Rhea 21020, 21021; KEGG R01714; MetaNetX MNXR96709

12. mnxr153200c3, EC 5.4.99.5
   chorismate -> prephenate  (cytoplasm)
   Genes: Mbar_A3126 or Mbar_A1930
   Rhea 13897, 13898; KEGG R01715; MetaNetX MNXR153200

13. mnxr146103c3, EC 1.3.1.12
   prephenate + NAD(+) -> NADH + CO2 + 3-(4-hydroxyphenyl)pyruvate  (cytoplasm)
   Genes: Mbar_A0924
   Rhea 13869, 13870; KEGG R01728; MetaNetX MNXR146103

14. mnxr151441c3, EC 4.2.1.51, 4.2.1.91
   H(+) + prephenate -> CO2 + 3-phenylpyruvate + H2O  (cytoplasm)
   Genes: Mbar_A1930
   Rhea 21648, 21649; KEGG R01373; MetaNetX MNXR151441

15. mnxr95843c3, EC 4.1.3.27
   chorismate + L-glutamine -> anthranilate + H(+) + pyruvate + L-glutamate  (cytoplasm)
   Genes: Mbar_A3627 and trpE;Mbar_A3626
   Rhea 21732, 21733; KEGG R00986; MetaNetX MNXR95843

16. mnxr190678c3, EC 2.4.2.18
   5-phospho-alpha-D-ribose 1-diphosphate + anthranilate -> diphosphate + N-(5-phospho-beta-D-ribosyl)anthranilate  (cytoplasm)
   Genes: trpD;Mbar_A3624
   Rhea 11768, 11769; KEGG R01073; MetaNetX MNXR190678

17. mnxr153357c3
   3,7-dideoxy-D-threo-hepto-2,6-diulosonate -> 3-dehydroquinate  (cytoplasm)
   Genes: aroB';Mbar_A0921
   MetaNetX MNXR153357

18. mnxr153371c3
   L-aspartate 4-semialdehyde + 6-deoxy-5-ketomannitol 1-phosphate -> 3,7-dideoxy-D-threo-hepto-2-amino-6-ulosonate + glyceraldehyde 3-phosphate  (cytoplasm)
   Genes: aroA';Mbar_A0920
   MetaNetX MNXR153371

19. mnxr97689c3
   3,7-dideoxy-D-threo-hepto-2-amino-6-ulosonate + NAD(+) + H2O -> NADH + 3,7-dideoxy-D-threo-hepto-2,6-diulosonate + NH4(+)  (cytoplasm)
   Genes: aroB';Mbar_A0921
   MetaNetX MNXR97689

20. mnxr191075c3
   beta-D-fructose 1,6-bisphosphate + NAD(+) -> NADH + 4-ketofructose 1,6-bisphosphate  (cytoplasm)
   MetaNetX MNXR191075

21. mnxr95028c3
   4-ketofructose 1,6-bisphosphate -> 4,5-diketo-6-deoxyfructose 1-phosphate + phosphate  (cytoplasm)
   MetaNetX MNXR95028

22. mnxr97487c3
   NADH + 4,5-diketo-6-deoxyfructose 1-phosphate -> 1-deoxy-D-threo-hexo-2,5-diulose 6-phosphate + NAD(+)  (cytoplasm)
   MetaNetX MNXR97487

23. mnxr97486c3
   NADH + 1-deoxy-D-threo-hexo-2,5-diulose 6-phosphate <-> 6-deoxy-5-ketomannitol 1-phosphate + NAD(+)  (cytoplasm)
   MetaNetX MNXR97486